AGORA2 Stenotrophomonas maltophilia AU12 09: Aminobenzoate degradation
Organism: Stenotrophomonas maltophilia AU12 09
5 reactions and 9 genes.

1. 4 hydroxybenzoate carboxy lyase phenol forming (4HBZCL)
   4-hydroxybenzoate + H+ <=> CO2 + Phenol  (cytosol)
   Genes: C405_RS08195 or WP_005417992.1

2. 4-Nitrophenyl phosphate phosphohydrolase (4NTPPH2), EC 3.1.3.1, 3.1.3.2, 3.1.3.41
   4-nitrophenyl phosphate(2-) + H2O => H+ + phosphate + 4-Hydroxynitrobenzene, p-Nitrophenol  (cytosol)
   Genes: C405_RS08055 or WP_032954372.1 or WP_005416098.1

3. ATP:anthranilate N-adenylyltransferase (AAT)
   anthranilate + ATP <=> N-Adenylylanthranilate + Diphosphate  (cytosol)
   Genes: C405_RS15770

4. Acylamide aminohydrolase (BZAMAH), EC 3.5.1.4
   Benzamide + H2O => benzoate + Ammonium  (cytosol)
   Genes: C405_RS09015 or C405_RS13810

5. Mandelonitrile benzaldehyde-lyase (MNBZALDL)
   Benzaldehyde cyanohydrin <=> Benzaldehyde + hydrogen cyanide  (cytosol)
   Genes: WP_005421155.1